A KEGG organism pathway
Organism: Porphyromonas gingivalis ATCC 33277 (Prokaryotes > Bacteria > Bacteroidota > Porphyromonas)
Projected from a reference pathway through KEGG orthologs, so not all of it need apply to this organism.

Reaction sequence 1:
1) L-Aspartate => Iminoaspartate. L-Aspartate + Oxygen <=> Iminoaspartate + Hydrogen peroxide (R00481, EC 1.4.3.16). Catalysed by L-aspartate oxidase: PGN_0535.
2) Iminoaspartate => Quinolinate. Quinolinate + 2 H2O + Orthophosphate <=> Iminoaspartate + Glycerone phosphate (R04292, EC 2.5.1.72). Catalysed by quinolinate synthase: PGN_0533.
3) Quinolinate => Nicotinate D-ribonucleotide. Nicotinate D-ribonucleotide + Diphosphate + CO2 <=> Quinolinate + 5-Phospho-alpha-D-ribose 1-diphosphate (R03348, EC 2.4.2.19). Catalysed by nicotinate-nucleotide pyrophosphorylase (carboxylating): PGN_0534.
4) Nicotinate D-ribonucleotide <=> Deamino-NAD+. ATP + Nicotinate D-ribonucleotide <=> Diphosphate + Deamino-NAD+ (R03005, EC 2.7.7.18). Catalysed by nicotinate-nucleotide adenylyltransferase: PGN_2007.
5) Deamino-NAD+ => NAD+. ATP + Deamino-NAD+ + L-Glutamine + H2O <=> AMP + Diphosphate + NAD+ + L-Glutamate (R00257, EC 6.3.5.1). Catalysed by NAD+ synthase (glutamine-hydrolysing): PGN_1441.

Further reactions:
- Nicotinate D-ribonucleotide <=> Nicotinate. Nicotinate D-ribonucleotide + Diphosphate + ADP + Orthophosphate <=> Nicotinate + 5-Phospho-alpha-D-ribose 1-diphosphate + ATP + H2O + H+ (R01724, EC 6.3.4.21). Catalysed by nicotinate phosphoribosyltransferase: PGN_2006.
- Nicotinate D-ribonucleotide => Nicotinate D-ribonucleoside. Nicotinate D-ribonucleotide + H2O <=> Nicotinate D-ribonucleoside + Orthophosphate (R03346, EC 3.1.3.5). Catalysed by 5'/3'-nucleotidase: PGN_0207.
- Nicotinate D-ribonucleoside <=> Nicotinate. Nicotinate D-ribonucleoside + Orthophosphate <=> Nicotinate + alpha-D-Ribose 1-phosphate + H+ (R02295, EC 2.4.2.1). Catalysed by purine-nucleoside phosphorylase: PGN_1412.
- Nicotinamide => Nicotinate. Nicotinamide + H2O <=> Nicotinate + Ammonia (R01268, EC 3.5.1.19). Catalysed by nicotinamidase/pyrazinamidase: PGN_0714.
- Nicotinamide D-ribonucleotide <=> NAD+. ATP + Nicotinamide D-ribonucleotide <=> Diphosphate + NAD+ (R00137, EC 2.7.7.18). Catalysed by nicotinate-nucleotide adenylyltransferase: PGN_2007.
- NAD+ => NADP+. ATP + NAD+ <=> ADP + NADP+ (R00104, EC 2.7.1.23). Catalysed by NAD+ kinase: PGN_0670.
- NAD+ => Nicotinamide. NAD+ + Histone N6-acetyl-L-lysine + H2O <=> Nicotinamide + Histone-L-lysine + O-Acetyl-ADP-ribose + H+ (R10633, EC 2.3.1.286). Catalysed by NAD-dependent protein deacetylase/lipoamidase: PGN_0004.
- NAD+ => Nicotinamide. NAD+ + Protein N6-acetyl-L-lysine + H2O <=> Nicotinamide + Protein lysine + O-Acetyl-ADP-ribose + H+ (R10634, EC 2.3.1.286). Catalysed by NAD-dependent protein deacetylase/lipoamidase: PGN_0004.
- NAD+ <=> NADP+. NADPH + NAD+ + H+ <=> NADP+ + NADH + H+ (R13176, EC 7.1.1.1). Catalysed by proton-translocating NAD(P)+ transhydrogenase subunit alpha: PGN_1120, PGN_1121; proton-translocating NAD(P)+ transhydrogenase subunit beta: PGN_1122.
- Nicotinamide D-ribonucleotide => Nicotinate D-ribonucleotide. Nicotinamide D-ribonucleotide + H2O <=> Nicotinate D-ribonucleotide + Ammonia (R02322, EC 3.5.1.42). Catalysed by nicotinamide-nucleotide amidase: PGN_0392.
- Nicotinamide D-ribonucleotide => Nicotinamide-beta-riboside. Nicotinamide D-ribonucleotide + H2O <=> Nicotinamide-beta-riboside + Orthophosphate (R02323, EC 3.1.3.5). Catalysed by 5'/3'-nucleotidase: PGN_0207.
- Nicotinamide-beta-riboside <=> Nicotinamide. Nicotinamide-beta-riboside + Orthophosphate <=> Nicotinamide + alpha-D-Ribose 1-phosphate (R02294, EC 2.4.2.1). Catalysed by purine-nucleoside phosphorylase: PGN_1412.

The pathway described above: Nicotinate and nicotinamide metabolism - Porphyromonas gingivalis ATCC 33277
KEGG pathway pgn00760
Class: Metabolism > Metabolism of cofactors and vitamins

Modules complete in this genome:
- NAD biosynthesis, aspartate => quinolinate => NAD (M00115)
